One subsystem of Staphylococcus_warneri (RamanLab/Metabolic-Modelling-of-the-ISS-Microbiome), a genome-scale metabolic model of Staphylococcus warneri: 9 reactions and 19 genes.
The model file names no subsystems; reactions are grouped by the subsystem or pathway that their identifiers have in BiGG, VMH, KEGG or MetaCyc, so a group may be only a fragment of its pathway.

reaction | equation | compartment | EC | gene rule | PMID
Cadmium-translocating P-type ATPase | H2O [cytosol] + ATP [cytosol] + Cd2+ [cytosol] → ADP [cytosol] + Phosphate [cytosol] + H+ [cytosol] + Cd2+ [extracellular space] | several | 3.6.3.3, 3.6.3.46 | D3P10_RS00035 and D3P10_RS01765 | -
iron (II) transport via ABC system | H2O [cytosol] + ATP [cytosol] + Fe2+ [extracellular space] → ADP [cytosol] + Phosphate [cytosol] + H+ [cytosol] + Fe2+ [cytosol] | several | - | D3P10_RS12255 | -
zinc transport via ABC system | H2O [cytosol] + ATP [cytosol] + Zn2+ [extracellular space] → ADP [cytosol] + Phosphate [cytosol] + Zn2+ [cytosol] + H+ [cytosol] | several | 3.A.1.15.-, 7.2.2.s | D3P10_RS06265 | -
ferrichrome transport via ABC system | H2O [cytosol] + ATP [cytosol] + Ferrichrome [extracellular space] → ADP [cytosol] + Phosphate [cytosol] + H+ [cytosol] + Ferrichrome [cytosol] | several | - | (D3P10_RS10300 and D3P10_RS10305 and D3P10_RS10310 and D3P10_RS10295) or D3P10_RS10735 or (D3P10_RS03685 and D3P10_RS03680) or D3P10_RS03675 | -
Copper-transporting ATPase | H2O [cytosol] + ATP [cytosol] + Cu2+ [cytosol] → ADP [cytosol] + Phosphate [cytosol] + Cu2+ [extracellular space] + H+ [cytosol] | several | 3.6.3.-, 3.6.3.4 | D3P10_RS00035 and D3P10_RS01765 | -
Proton sodium antiport | H+ [cytosol] + Na+ [extracellular space] ⇌ H+ [extracellular space] + Na+ [cytosol] | several | - | D3P10_RS02030 or (D3P10_RS02380 and D3P10_RS09390 and D3P10_RS10825) or (D3P10_RS02380 and D3P10_RS09390 and D3P10_RS10825 and nhaC [D3P10_RS03140]) | -
Mercury (Hg+2) ABC transporter | H2O [cytosol] + ATP [cytosol] + Hg2+ [cytosol] → ADP [cytosol] + Phosphate [cytosol] + H+ [cytosol] + Hg2+ [extracellular space] | several | - | D3P10_RS00035 and D3P10_RS01765 | -
magnesium transport in/out via permease (no H+) | Mg [cytosol] ⇌ Mg [extracellular space] | several | 1.A.35.-.- | corA [D3P10_RS02850] and D3P10_RS02625 | -
calcium transport in/out via proton antiporter | H+ [cytosol] + Ca2+ [extracellular space] → H+ [extracellular space] + Ca2+ [cytosol] | several | 2.A.19.-.- | - | -

Genes: D3P10_RS00035, D3P10_RS01765, D3P10_RS12255, D3P10_RS06265, D3P10_RS10300, D3P10_RS10305, D3P10_RS10310, D3P10_RS10295, D3P10_RS10735, D3P10_RS03685, D3P10_RS03680, D3P10_RS03675, D3P10_RS02030, D3P10_RS02380, D3P10_RS09390, D3P10_RS10825, nhaC, corA, D3P10_RS02625

Subsystem: Inorganic Ion Transport and Metabolism